Pathway: Valine, leucine and isoleucine degradation - Buchnera aphidicola Ak (Acyrthosiphon kondoi)
KEGG pathway bak00280
Organism: Buchnera aphidicola Ak (Acyrthosiphon kondoi) (Prokaryotes > Bacteria > Enterobacteria > Buchnera)
Derived from the reference map by orthology, which does not show that the pathway is active here.
Class: Metabolism > Amino acid metabolism

[Reactions]
Enzyme N6-(dihydrolipoyl)lysine => Enzyme N6-(lipoyl)lysine. Enzyme N6-(dihydrolipoyl)lysine + NAD+ <=> Enzyme N6-(lipoyl)lysine + NADH + H+ (R07618, EC 1.8.1.4). Catalysed by dihydrolipoyl dehydrogenase: lpdA (BAKON_208).
